Diaphorobacter-nitroreducens (paromita98/RECONSTRUCTION-OF-GENOME-SCALE-METABOLIC-MODEL): 4-nitrotoluene degradation I
Organism: Diaphorobacter nitroreducens
5 reactions and 8 genes.

- H2O + NAD + Benzaldehyde <=> 2 H+ + NADH + Benzoate in the cytosol. Benzaldehyde:NAD+ oxidoreductase (EC 1.2.1.29), encoded by NZ_CP016278_1_1146172_1147626 or NZ_CP016278_1_1242317_1243792 or NZ_CP016278_1_2094797_2096215 or NZ_CP016278_1_470305_468872. KEGG R01419, R01486; MetaNetX MNXR96365.
- H2O + NAD + Gentisate aldehyde <=> 2 H+ + NADH + Gentisate in the cytosol. Gentisate aldehyde:NAD+ oxidoreductase (EC 1.2.1.29), encoded by NZ_CP016278_1_1146172_1147626 or NZ_CP016278_1_2094797_2096215 or NZ_CP016278_1_470305_468872. KEGG R02655; MetaNetX MNXR105348.
- H2O + NAD + 4-Hydroxyphenylacetaldehyde <=> 2 H+ + NADH + 4-Hydroxyphenylacetate in the cytosol. 4-Hydroxyphenylacetaldehyde:NAD+ oxidoreductase (EC 1.2.1.5), encoded by NZ_CP016278_1_1146172_1147626 or NZ_CP016278_1_1242269_1243768 or NZ_CP016278_1_2094797_2096215 or NZ_CP016278_1_470305_468872. MetaNetX MNXR95004.
- H2O + NAD + Protocatechuatealdehyde <=> 2 H+ + NADH + Homoprotocatechuate in the cytosol. 3,4-Dihydroxyphenylacetaldehyde:NAD+ oxidoreductase (EC 1.2.1.5), encoded by NZ_CP016278_1_1146172_1147626 or NZ_CP016278_1_1242269_1243768 or NZ_CP016278_1_2094797_2096215 or NZ_CP016278_1_2209637_2208204 or NZ_CP016278_1_225541_226953 or NZ_CP016278_1_470305_468872 or NZ_CP016278_1_747398_745956. KEGG R03300; MetaNetX MNXR94831.
- H2O + NAD + Cuminaldehyde <=> 2 H+ + NADH + p-Cumate in the cytosol. p-cumic aldehyde:NAD+ oxidoreductase (EC 1.2.1.29), encoded by NZ_CP016278_1_1146172_1147626 or NZ_CP016278_1_2094797_2096215 or NZ_CP016278_1_470305_468872. KEGG R05235; MetaNetX MNXR109411.

Genes: NZ_CP016278_1_1146172_1147626, NZ_CP016278_1_1242317_1243792, NZ_CP016278_1_2094797_2096215, NZ_CP016278_1_470305_468872, NZ_CP016278_1_1242269_1243768, NZ_CP016278_1_2209637_2208204, NZ_CP016278_1_225541_226953, NZ_CP016278_1_747398_745956